One subsystem of pul1_transposed_filled_constrained (YahyaFarooqi/AntiGEM), a genome-scale metabolic model of Bacillus subtilis subsp. subtilis str. 168: 11 reactions and 12 genes.
The model file names no subsystems; reactions are grouped by the subsystem or pathway that their identifiers have in BiGG, VMH, KEGG or MetaCyc, so a group may be only a fragment of its pathway.

1. Tetrahydrodipicolinate acetyltransferase, EC 2.3.1.-, 2.3.1.89
   Acetyl-CoA + H2O + 2,3,4,5-Tetrahydrodipicolinate -> N Acetyl L 2 amino 6 oxopimelate + CoA  (cytosol)
   Genes: dapH
   Rhea 13086, 13085; KEGG R04364; MetaNetX MNXR95864

2. Acetyl L L diaminopimelate aminotransferase
   N Acetyl L 2 amino 6 oxopimelate + L-Glutamate -> N6 Acetyl LL 2 6 diaminopimelate + 2-Oxoglutarate  (cytosol)
   Genes: dapX
   MetaNetX MNXR95903

3. N6 acetyl LL 2 6 diaminoheptanedioate amidohydrolase
   N6 Acetyl LL 2 6 diaminopimelate + H2O -> LL-2,6-Diaminoheptanedioate + Acetate  (cytosol)
   Genes: dapI
   MetaNetX MNXR95477

4. Imidazole glycerol 3 phosphate synthase, EC 4.1.3.-, 2.4.2.-
   L-Glutamine + 5-[(5-phospho-1-deoxyribulos-1-ylamino)methylideneamino]-1-(5-phosphoribosyl)imidazole-4-carboxamide -> 5-Amino-1-(5-Phospho-D-ribosyl)imidazole-4-carboxamide + D-erythro-1-(Imidazol-4-yl)glycerol 3-phosphate + L-Glutamate + 2 H+  (cytosol)
   Genes: hisF
   Rhea 24796, 24794; KEGG R04558; MetaNetX MNXR100811

5. Imidazoleglycerol phosphate dehydratase, EC 4.2.1.19
   D-erythro-1-(Imidazol-4-yl)glycerol 3-phosphate + H+ -> H2O + 3-(Imidazol-4-yl)-2-oxopropyl phosphate  (cytosol)
   Genes: hisB
   Rhea 11041, 11043; KEGG R03457; MetaNetX MNXR100813

6. Histidinol phosphate transaminase, EC 2.6.1.9
   L-Glutamate + 3-(Imidazol-4-yl)-2-oxopropyl phosphate -> 2-Oxoglutarate + H+ + L-Histidinol phosphate  (cytosol)
   Genes: hisH or hisC
   Rhea 23747, 23745; KEGG R03243; MetaNetX MNXR95852

7. Ornithine transacetylase, EC 2.3.1.35
   N2-Acetyl-L-ornithine + L-Glutamate -> N-Acetyl-L-glutamate + L Ornithine  (cytosol)
   Genes: argJ
   Rhea 15349, 15350; KEGG R02282; MetaNetX MNXR102221

8. Ornithine carbamoyltransferase, EC 2.1.3.3
   Carbamoyl phosphate + L Ornithine -> L-Citrulline + H+ + Phosphate  (cytosol)
   Genes: argF
   Rhea 19514, 19516; KEGG R01398; MetaNetX MNXR102137

9. Dihydroxy acid dehydratase  2 3 dihydroxy 3 methylpentanoate
   (R)-2,3-Dihydroxy-3-methylpentanoate -> R 2 Oxo 3 methylpentanoate + H2O  (cytosol)
   Genes: ilvD
   MetaNetX MNXR97360

10. Isoleucine dehydrogenase, EC 1.4.1.20, 1.4.1.9
   R 2 Oxo 3 methylpentanoate + H+ + NADH + Ammonium -> H2O + L-Isoleucine + NAD+  (cytosol)
   Genes: bcd
   MetaNetX MNXR100816

11. Phosphoribosyl AMP cyclohydrolase, EC 3.5.4.19
   H2O + H+ + 1-(5-Phosphoribosyl)-AMP -> 1-(5-Phosphoribosyl)-5-[(5-phosphoribosylamino)methylideneamino]imidazole-4-carboxamide  (cytosol)
   Genes: hisIE
   Rhea 20049, 20050; KEGG R04037; MetaNetX MNXR103154

Genes: dapH, dapX, dapI, hisH, hisC, hisF, hisB, bcd, argJ, argF, ilvD, hisIE

Subsystem: Amino acids and related molecules